GCF_000024405.1 (allons42/eBiota): Glutamate metabolism
Organism: an organism or community that the file does not name
4 reactions and 6 genes.
The model file names no subsystems; reactions are grouped by the subsystem or pathway that their identifiers have in BiGG, VMH, KEGG or MetaCyc, so a group may be only a fragment of its pathway.

- ATP + L-Glutamate + Ammonium => ADP + L-Glutamine + H+ + Phosphate in the cytosol. Glutamine synthetase (EC 6.3.1.2), encoded by WP_041310777.1.
- 2-Oxoglutarate + L-Glutamine + H+ + NADH => 2 L-Glutamate + NAD+ in the cytosol. Glutamate synthase  NADH2 (EC 1.4.1.14), encoded by WP_012861787.1 or WP_012862694.1.
- L-Glutamate + H2O + NADP+ <=> 2-Oxoglutarate + H+ + NADPH + Ammonium in the cytosol. Glutamate dehydrogenase (NADP) (EC 1.4.1.4), encoded by WP_086015016.1.
- 2-Oxoglutarate + L-Glutamine + H+ + NADPH => 2 L-Glutamate + NADP+ in the cytosol. Glutamate synthase (NADPH) (EC 1.4.1.13), encoded by WP_012859741.1 or WP_012861787.1 or (WP_012861787.1 and WP_041310776.1).

Genes: WP_041310777.1, WP_086015016.1, WP_012861787.1, WP_012862694.1, WP_012859741.1, WP_041310776.1